Methane metabolism in an organism or community that the file does not name
Subsystem of S77_minglc_871_04-11-2021 (andreas-wagner-uzh/community-assembly-2022), a genome-scale metabolic model of an organism or community that the file does not name. It holds 4 reactions.
The model file names no subsystems; reactions are grouped by the subsystem or pathway that their identifiers have in BiGG, VMH, KEGG or MetaCyc, so a group may be only a fragment of its pathway.

- H2O + (2R)-Phosphosulfolactate <=> Phosphate + (2R)-3-Sulfolactate in the cytosol. (R)-2-phospho-3-sulfolactate phosphohydrolase, no gene assigned.
- O2 + meoh => H2O2 + Formaldehyde in the cytosol. Methanol:oxygen oxidereductase, no gene assigned.
- Glycerone-phosphate + Glyceraldehyde3-phosphate => D-fructose-1,6-bisphosphate in the cytosol. D-Fructose-1,6-bisphosphate D-glyceraldehyde-3-phosphate-lyase, no gene assigned.
- tmao + fadh2 => H2O + FAD + tma in the cytosol. NADH:trimethylamine-N-oxide oxidoreductase, no gene assigned.